Pathway: Novobiocin biosynthesis - Paenibacillus sp. IHBB 10380
KEGG pathway pih00401
Organism: Paenibacillus sp. IHBB 10380 (Prokaryotes > Bacteria > Bacilli > Paenibacillus)
Genes are placed on KEGG's reference pathway by orthology. The organism may not use every step.
Class: Metabolism > Biosynthesis of other secondary metabolites

Reactions:
  L-Tyrosine <=> 3-(4-Hydroxyphenyl)pyruvate. L-Tyrosine + 2-Oxoglutarate <=> 3-(4-Hydroxyphenyl)pyruvate + L-Glutamate (R00734, EC 2.6.1.9). Catalysed by histidinol-phosphate aminotransferase: UB51_05525.
  Prephenate => 3-(4-Hydroxyphenyl)pyruvate. Prephenate + NAD+ <=> 3-(4-Hydroxyphenyl)pyruvate + CO2 + NADH + H+ (R01728, EC 1.3.1.12). Catalysed by prephenate dehydrogenase: UB51_05530.
